SRR9222373.asm1 (Gibbons-Lab/2021_microbiome_course_data): Purine and Pyrimidine Biosynthesis
Organism: an organism or community that the file does not name
28 reactions and 33 genes.
The model file names no subsystems; reactions are grouped by the subsystem or pathway that their identifiers have in BiGG, VMH, KEGG or MetaCyc, so a group may be only a fragment of its pathway.

1. Adenylosuccinate synthase, EC 6.3.4.4
   L-Aspartate + GTP + IMP -> N6-(1,2-Dicarboxyethyl)-AMP + GDP + 2 H+ + Phosphate  (cytosol)
   Genes: k141_27_41

2. Adenylsuccinate lyase, EC 4.3.2.2
   N6-(1,2-Dicarboxyethyl)-AMP <-> AMP + Fumarate  (cytosol)
   Genes: k141_27_40

3. Adenylosuccinate lyase, EC 4.3.2.2
   (S)-2-[5-Amino-1-(5-phospho-D-ribosyl)imidazole-4-carboxamido]succinate <-> 5-Amino-1-(5-Phospho-D-ribosyl)imidazole-4-carboxamide + Fumarate  (cytosol)
   Genes: k141_27_40

4. Phosphoribosylaminoimidazolecarboxamide formyltransferase, EC 2.1.2.3
   10-Formyltetrahydrofolate + 5-Amino-1-(5-Phospho-D-ribosyl)imidazole-4-carboxamide <-> 5-Formamido-1-(5-phospho-D-ribosyl)imidazole-4-carboxamide + 5,6,7,8-Tetrahydrofolate  (cytosol)
   Genes: k141_17_56 or k141_48_15

5. IMP cyclohydrolase, EC 2.1.2.3, 3.5.4.10
   H2O + IMP <-> 5-Formamido-1-(5-phospho-D-ribosyl)imidazole-4-carboxamide  (cytosol)
   Genes: k141_17_56 or k141_48_15

6. Phosphoribosylglycinamide formyltransferase, EC 2.1.2.2
   10-Formyltetrahydrofolate + N1-(5-Phospho-D-ribosyl)glycinamide <-> N2-Formyl-N1-(5-phospho-D-ribosyl)glycinamide + H+ + 5,6,7,8-Tetrahydrofolate  (cytosol)
   Genes: k141_47_428 or k141_48_14 or k141_48_16

7. Phosphoribosylformylglycinamidine synthase, EC 6.3.5.3
   ATP + N2-Formyl-N1-(5-phospho-D-ribosyl)glycinamide + L-Glutamine + H2O -> ADP + 2-(Formamido)-N1-(5-phospho-D-ribosyl)acetamidine + L-Glutamate + 2 H+ + Phosphate  (cytosol)
   Genes: k141_47_543

8. Phosphoribosylaminoimidazole synthase, EC 6.3.3.1
   ATP + 2-(Formamido)-N1-(5-phospho-D-ribosyl)acetamidine -> ADP + 5-amino-1-(5-phospho-D-ribosyl)imidazole + H+ + Phosphate  (cytosol)
   Genes: k141_48_13 or k141_48_16

9. Phosphoribosylaminoimidazole carboxylase, EC 6.3.4.18
   5-amino-1-(5-phospho-D-ribosyl)imidazole + ATP + Bicarbonate -> 5-phosphoribosyl-5-carboxyaminoimidazole + ADP + H+ + Phosphate  (cytosol)
   Genes: k141_47_371

10. Phosphoribosylaminoimidazole carboxylase (mutase rxn), EC 5.4.99.18
   5-amino-1-(5-phospho-D-ribosyl)imidazole-4-carboxylate <-> 5-phosphoribosyl-5-carboxyaminoimidazole  (cytosol)
   Genes: k141_47_371 or k141_48_11

11. Fumarate dependent DHORD, EC 1.3.98.1
   (S)-Dihydroorotate + Fumarate -> Orotate + Succinate  (cytosol)
   Genes: k141_15_48

12. Orotate phosphoribosyltransferase, EC 2.4.2.10
   Orotidine 5'-phosphate + Diphosphate <-> Orotate + 5-Phospho-alpha-D-ribose 1-diphosphate  (cytosol)
   Genes: k141_15_46

13. Glutamine phosphoribosyldiphosphate amidotransferase, EC 2.4.2.14
   L-Glutamine + H2O + 5-Phospho-alpha-D-ribose 1-diphosphate -> L-Glutamate + Diphosphate + 5-Phospho-beta-D-ribosylamine  (cytosol)
   Genes: k141_48_12

14. Phosphoribosylglycinamide synthase, EC 6.3.4.13
   ATP + Glycine + 5-Phospho-beta-D-ribosylamine <-> ADP + N1-(5-Phospho-D-ribosyl)glycinamide + H+ + Phosphate  (cytosol)
   Genes: k141_48_16

15. GAR transformylase-T, EC 2.1.2.-
   ATP + Formate + N1-(5-Phospho-D-ribosyl)glycinamide -> ADP + N2-Formyl-N1-(5-phospho-D-ribosyl)glycinamide + H+ + Phosphate  (cytosol)
   Genes: k141_48_14

16. Aspartate carbamoyltransferase, EC 2.1.3.2
   L-Aspartate + Carbamoyl phosphate -> N-Carbamoyl-L-aspartate + H+ + Phosphate  (cytosol)
   Genes: k141_15_50 or k141_15_53 or (k141_15_52 and k141_15_53)

17. Dihydroorotase, EC 3.5.2.3
   (S)-Dihydroorotate + H2O <-> N-Carbamoyl-L-aspartate + H+  (cytosol)
   Genes: k141_15_52 or k141_15_53

18. CTP synthase (glutamine), EC 6.3.4.2
   ATP + L-Glutamine + H2O + UTP -> ADP + CTP + L-Glutamate + 2 H+ + Phosphate  (cytosol)
   Genes: k141_27_329

19. Dihydoorotic acid dehydrogenase (quinone8)
   (S)-Dihydroorotate + Ubiquinone-8 -> Orotate + Ubiquinol-8  (cytosol)
   Genes: k141_15_48 or k141_15_49 or (k141_15_48 and k141_15_49)

20. Dihydroorotic acid (menaquinone-8)
   (S)-Dihydroorotate + Menaquinone 8 -> Menaquinol 8 + Orotate  (cytosol)
   Genes: k141_15_48 or (k141_15_48 and k141_15_49)

21. Dihydoorotic acid dehydrogenase  irreversible, EC 1.3.99.11
   (S)-Dihydroorotate + O2 -> Hydrogen peroxide + Orotate  (cytosol)
   Genes: k141_15_48 or (k141_15_48 and k141_47_506)

22. IMP dehydrogenase, EC 1.1.1.205
   H2O + IMP + NAD+ -> H+ + NADH + Xanthosine 5'-phosphate  (cytosol)
   Genes: k141_47_473 or k141_48_17

23. GMP synthase, EC 6.3.5.2
   ATP + Ammonium + Xanthosine 5'-phosphate -> AMP + GMP + 2 H+ + Diphosphate  (cytosol)
   Genes: k141_44_28 or k141_52_93

24. Guanylate kinase  GMPdATP, EC 2.7.4.8
   DATP + GMP <-> DADP + GDP  (cytosol)
   Genes: k141_47_422

25. GMP synthase, EC 6.3.5.2
   ATP + L-Glutamine + H2O + Xanthosine 5'-phosphate -> AMP + L-Glutamate + GMP + 2 H+ + Diphosphate  (cytosol)
   Genes: k141_44_28 or k141_52_93

26. Orotidine-5'-phosphate decarboxylase, EC 4.1.1.23
   H+ + Orotidine 5'-phosphate -> CO2 + UMP  (cytosol)
   Genes: k141_15_46 or k141_15_47

27. Phosphoribosylaminoimidazolesuccinocarboxamide synthase, EC 6.3.2.6
   5-amino-1-(5-phospho-D-ribosyl)imidazole-4-carboxylate + L-Aspartate + ATP -> (S)-2-[5-Amino-1-(5-phospho-D-ribosyl)imidazole-4-carboxamido]succinate + ADP + H+ + Phosphate  (cytosol)
   Genes: k141_27_71 or k141_52_23

28. YUMP synthetase
   Alpha-D-Ribose 5-phosphate + Uracil <-> H2O + Pseudouridine 5 phosphate  (cytosol)
   Genes: k141_31_9 or k141_47_36 or k141_47_413 or (k141_17_60 and k141_47_479)